The Consensus Genome-Scale Metabolic Model of Yeast (hongzhonglu/digital_cell_course): Nicotinate and nicotinamide metabolism
Organism: Saccharomyces cerevisiae S288C
12 reactions and 15 genes.

reaction | equation | compartment | EC | gene rule | PMID
r_0764: NAD diphosphatase | H2O + NAD → AMP + 2 H+ + NMN | peroxisome | 3.6.1.22 | NPY1 | -
r_0767: NAD nucleosidase nuclear | H2O + NAD → ADP-ribose + H+ + nicotinamide | nucleus | 3.5.1.- | SIR2 or HST4 or HST1 or HST3 or HST2 | 17482543
r_0771: NADH kinase | ATP + NADH → ADP + H+ + NADPH | cytoplasm | 2.7.1.23, 2.7.1.86 | YEF1 or UTR1 | 15978040
r_0774: NAPRtase | ATP + H+ + nicotinate + PRPP → ADP + diphosphate + nicotinic acid D-ribonucleotide + phosphate | cytoplasm | 6.3.4.21 | NPT1 | -
r_0785: nicotinate-nucleotide adenylyltransferase | ATP + H+ + nicotinic acid D-ribonucleotide → deamido-NAD(+) + diphosphate | cytoplasm | 2.7.7.1, 2.7.7.18 | NMA2 or NMA1 | 15078171
r_0768: NAD synthase | ATP + deamido-NAD(+) + H2O + L-glutamine → AMP + diphosphate + H+ + L-glutamate + NAD | cytoplasm | 6.3.5.1 | QNS1 | 12771147
r_0775: NAPRtase | ATP + H+ + nicotinate + PRPP → ADP + diphosphate + nicotinic acid D-ribonucleotide + phosphate | mitochondrion | 6.3.4.21 | NPT1 | -
r_0786: nicotinate-nucleotide diphosphorylase (carboxylating) | 2 H+ + PRPP + quinolinate → CO2 + diphosphate + nicotinic acid D-ribonucleotide | cytoplasm | 2.4.2.19 | BNA6 | -
r_0787: nicotinate-nucleotide diphosphorylase (carboxylating) | 2 H+ + PRPP + quinolinate → CO2 + diphosphate + nicotinic acid D-ribonucleotide | mitochondrion | 2.4.2.19 | BNA6 | -
r_0943: purine-nucleoside phosphorylase | nicotinamide riboside + phosphate → alpha-D-ribose 1-phosphate(2-) + H+ + nicotinamide | cytoplasm | 2.4.2.1, 2.4.2.28, 3.2.2.3 | PNP1 | 17482543
r_0782: nicotinamide N-methyltransferase | nicotinamide + S-adenosyl-L-methionine → 1-methylnicotinamide + S-adenosyl-L-homocysteine | cytoplasm | 2.1.1.- | NNT1 | 12736687
r_4759: deamino-NAD diphosphatase | H2O + deamido-NAD(+) → AMP + 2 H+ + nicotinic acid D-ribonucleotide | peroxisome | 3.6.1.22 | NPY1 | -

Genes: NPY1, SIR2, HST4, HST1, HST3, HST2, QNS1, YEF1, UTR1, NPT1, NNT1, NMA2, NMA1, BNA6, PNP1